The Consensus Genome-Scale Metabolic Model of Yeast (hongzhonglu/digital_cell_course): Sphingoglycolipid metabolism (part 1 of 2)
Organism: Saccharomyces cerevisiae S288C
170 reactions and 6 genes.

reaction | equation | compartment | EC | gene rule | PMID
r_3428: IPC synthase (PI (1-16:0, 2-16:1) ceramide-1 (C24)) | ceramide-1 (C24) [Golgi] + 1-phosphatidyl-1D-myo-inositol (1-16:0, 2-16:1) [Golgi membrane] → inositol-P-ceramide A (C24) [Golgi] + diglyceride (1-16:0, 2-16:1) [Golgi membrane] | several | 2.-.-.- | KEI1 [YDR367W] and AUR1 [YKL004W] | 18296751, 9092515
r_0747: MIPC synthase | GDP-alpha-D-mannose + inositol-P-ceramide A (C24) → GDP + H+ + mannosylinositol phosphorylceramide A (C24) | Golgi | 2.-.-.-, 2.4.-.- | (CSG2 [YBR036C] and CSH1 [YBR161W]) or (CSG2 [YBR036C] and SUR1 [YPL057C]) | 12954640, 18296751
r_3348: inositolphosphotransferase (PI (1-16:0, 2-16:1) MIPC-A (C24)) | mannosylinositol phosphorylceramide A (C24) [Golgi] + 1-phosphatidyl-1D-myo-inositol (1-16:0, 2-16:1) [Golgi membrane] → inositol phosphomannosylinositol phosphoceramide A (C24) [Golgi] + diglyceride (1-16:0, 2-16:1) [Golgi membrane] | several | 2.-.-.- | IPT1 [YDR072C] | 18296751, 9368028
r_3349: inositolphosphotransferase (PI (1-16:1, 2-16:1) MIPC-A (C24)) | mannosylinositol phosphorylceramide A (C24) [Golgi] + 1-phosphatidyl-1D-myo-inositol (1-16:1, 2-16:1) [Golgi membrane] → inositol phosphomannosylinositol phosphoceramide A (C24) [Golgi] + diglyceride (1-16:1, 2-16:1) [Golgi membrane] | several | 2.-.-.- | IPT1 [YDR072C] | 18296751, 9368028
r_3350: inositolphosphotransferase (PI (1-18:0, 2-16:1) MIPC-A (C24)) | mannosylinositol phosphorylceramide A (C24) [Golgi] + 1-phosphatidyl-1D-myo-inositol (1-18:0, 2-16:1) [Golgi membrane] → inositol phosphomannosylinositol phosphoceramide A (C24) [Golgi] + diglyceride (1-18:0, 2-16:1) [Golgi membrane] | several | 2.-.-.- | IPT1 [YDR072C] | 18296751, 9368028
r_3351: inositolphosphotransferase (PI (1-18:1, 2-16:1) MIPC-A (C24)) | mannosylinositol phosphorylceramide A (C24) [Golgi] + 1-phosphatidyl-1D-myo-inositol (1-18:1, 2-16:1) [Golgi membrane] → inositol phosphomannosylinositol phosphoceramide A (C24) [Golgi] + diglyceride (1-18:1, 2-16:1) [Golgi membrane] | several | 2.-.-.- | IPT1 [YDR072C] | 18296751, 9368028
r_3352: inositolphosphotransferase (PI (1-16:0, 2-18:1) MIPC-A (C24)) | mannosylinositol phosphorylceramide A (C24) [Golgi] + 1-phosphatidyl-1D-myo-inositol (1-16:0, 2-18:1) [Golgi membrane] → inositol phosphomannosylinositol phosphoceramide A (C24) [Golgi] + diglyceride (1-16:0, 2-18:1) [Golgi membrane] | several | 2.-.-.- | IPT1 [YDR072C] | 18296751, 9368028
r_3353: inositolphosphotransferase (PI (1-16:1, 2-18:1) MIPC-A (C24)) | mannosylinositol phosphorylceramide A (C24) [Golgi] + 1-phosphatidyl-1D-myo-inositol (1-16:1, 2-18:1) [Golgi membrane] → inositol phosphomannosylinositol phosphoceramide A (C24) [Golgi] + diglyceride (1-16:1, 2-18:1) [Golgi membrane] | several | 2.-.-.- | IPT1 [YDR072C] | 18296751, 9368028
r_3354: inositolphosphotransferase (PI (1-18:0, 2-18:1) MIPC-A (C24)) | mannosylinositol phosphorylceramide A (C24) [Golgi] + 1-phosphatidyl-1D-myo-inositol (1-18:0, 2-18:1) [Golgi membrane] → inositol phosphomannosylinositol phosphoceramide A (C24) [Golgi] + diglyceride (1-18:0, 2-18:1) [Golgi membrane] | several | 2.-.-.- | IPT1 [YDR072C] | 18296751, 9368028
r_3355: inositolphosphotransferase (PI (1-18:1, 2-18:1) MIPC-A (C24)) | mannosylinositol phosphorylceramide A (C24) [Golgi] + 1-phosphatidyl-1D-myo-inositol (1-18:1, 2-18:1) [Golgi membrane] → inositol phosphomannosylinositol phosphoceramide A (C24) [Golgi] + diglyceride (1-18:1, 2-18:1) [Golgi membrane] | several | 2.-.-.- | IPT1 [YDR072C] | 18296751, 9368028
r_3429: IPC synthase (PI (1-16:1, 2-16:1) ceramide-1 (C24)) | ceramide-1 (C24) [Golgi] + 1-phosphatidyl-1D-myo-inositol (1-16:1, 2-16:1) [Golgi membrane] → inositol-P-ceramide A (C24) [Golgi] + diglyceride (1-16:1, 2-16:1) [Golgi membrane] | several | 2.-.-.- | KEI1 [YDR367W] and AUR1 [YKL004W] | 18296751, 9092515
r_3430: IPC synthase (PI (1-18:0, 2-16:1) ceramide-1 (C24)) | ceramide-1 (C24) [Golgi] + 1-phosphatidyl-1D-myo-inositol (1-18:0, 2-16:1) [Golgi membrane] → inositol-P-ceramide A (C24) [Golgi] + diglyceride (1-18:0, 2-16:1) [Golgi membrane] | several | 2.-.-.- | KEI1 [YDR367W] and AUR1 [YKL004W] | 18296751, 9092515
r_3431: IPC synthase (PI (1-18:1, 2-16:1) ceramide-1 (C24)) | ceramide-1 (C24) [Golgi] + 1-phosphatidyl-1D-myo-inositol (1-18:1, 2-16:1) [Golgi membrane] → inositol-P-ceramide A (C24) [Golgi] + diglyceride (1-18:1, 2-16:1) [Golgi membrane] | several | 2.-.-.- | KEI1 [YDR367W] and AUR1 [YKL004W] | 18296751, 9092515
r_3432: IPC synthase (PI (1-16:0, 2-18:1) ceramide-1 (C24)) | ceramide-1 (C24) [Golgi] + 1-phosphatidyl-1D-myo-inositol (1-16:0, 2-18:1) [Golgi membrane] → inositol-P-ceramide A (C24) [Golgi] + diglyceride (1-16:0, 2-18:1) [Golgi membrane] | several | 2.-.-.- | KEI1 [YDR367W] and AUR1 [YKL004W] | 18296751, 9092515
r_3433: IPC synthase (PI (1-16:1, 2-18:1) ceramide-1 (C24)) | ceramide-1 (C24) [Golgi] + 1-phosphatidyl-1D-myo-inositol (1-16:1, 2-18:1) [Golgi membrane] → inositol-P-ceramide A (C24) [Golgi] + diglyceride (1-16:1, 2-18:1) [Golgi membrane] | several | 2.-.-.- | KEI1 [YDR367W] and AUR1 [YKL004W] | 18296751, 9092515
r_3434: IPC synthase (PI (1-18:0, 2-18:1) ceramide-1 (C24)) | ceramide-1 (C24) [Golgi] + 1-phosphatidyl-1D-myo-inositol (1-18:0, 2-18:1) [Golgi membrane] → inositol-P-ceramide A (C24) [Golgi] + diglyceride (1-18:0, 2-18:1) [Golgi membrane] | several | 2.-.-.- | KEI1 [YDR367W] and AUR1 [YKL004W] | 18296751, 9092515
r_3435: IPC synthase (PI (1-18:1, 2-18:1) ceramide-1 (C24)) | ceramide-1 (C24) [Golgi] + 1-phosphatidyl-1D-myo-inositol (1-18:1, 2-18:1) [Golgi membrane] → inositol-P-ceramide A (C24) [Golgi] + diglyceride (1-18:1, 2-18:1) [Golgi membrane] | several | 2.-.-.- | KEI1 [YDR367W] and AUR1 [YKL004W] | 18296751, 9092515
r_3436: IPC synthase (PI (1-16:0, 2-16:1) ceramide-1 (C26)) | ceramide-1 (C26) [Golgi] + 1-phosphatidyl-1D-myo-inositol (1-16:0, 2-16:1) [Golgi membrane] → inositol-P-ceramide A (C26) [Golgi] + diglyceride (1-16:0, 2-16:1) [Golgi membrane] | several | 2.-.-.- | KEI1 [YDR367W] and AUR1 [YKL004W] | 18296751, 9092515
r_0748: MIPC synthase | GDP-alpha-D-mannose + inositol-P-ceramide A (C26) → GDP + H+ + mannosylinositol phosphorylceramide A (C26) | Golgi | 2.-.-.-, 2.4.-.- | (CSG2 [YBR036C] and CSH1 [YBR161W]) or (CSG2 [YBR036C] and SUR1 [YPL057C]) | 12954640, 18296751
r_3356: inositolphosphotransferase (PI (1-16:0, 2-16:1) MIPC-A (C26)) | mannosylinositol phosphorylceramide A (C26) [Golgi] + 1-phosphatidyl-1D-myo-inositol (1-16:0, 2-16:1) [Golgi membrane] → inositol phosphomannosylinositol phosphoceramide A (C26) [Golgi] + diglyceride (1-16:0, 2-16:1) [Golgi membrane] | several | 2.-.-.- | IPT1 [YDR072C] | 18296751, 9368028
r_3357: inositolphosphotransferase (PI (1-16:1, 2-16:1) MIPC-A (C26)) | mannosylinositol phosphorylceramide A (C26) [Golgi] + 1-phosphatidyl-1D-myo-inositol (1-16:1, 2-16:1) [Golgi membrane] → inositol phosphomannosylinositol phosphoceramide A (C26) [Golgi] + diglyceride (1-16:1, 2-16:1) [Golgi membrane] | several | 2.-.-.- | IPT1 [YDR072C] | 18296751, 9368028
r_3358: inositolphosphotransferase (PI (1-18:0, 2-16:1) MIPC-A (C26)) | mannosylinositol phosphorylceramide A (C26) [Golgi] + 1-phosphatidyl-1D-myo-inositol (1-18:0, 2-16:1) [Golgi membrane] → inositol phosphomannosylinositol phosphoceramide A (C26) [Golgi] + diglyceride (1-18:0, 2-16:1) [Golgi membrane] | several | 2.-.-.- | IPT1 [YDR072C] | 18296751, 9368028
r_3359: inositolphosphotransferase (PI (1-18:1, 2-16:1) MIPC-A (C26)) | mannosylinositol phosphorylceramide A (C26) [Golgi] + 1-phosphatidyl-1D-myo-inositol (1-18:1, 2-16:1) [Golgi membrane] → inositol phosphomannosylinositol phosphoceramide A (C26) [Golgi] + diglyceride (1-18:1, 2-16:1) [Golgi membrane] | several | 2.-.-.- | IPT1 [YDR072C] | 18296751, 9368028
r_3360: inositolphosphotransferase (PI (1-16:0, 2-18:1) MIPC-A (C26)) | mannosylinositol phosphorylceramide A (C26) [Golgi] + 1-phosphatidyl-1D-myo-inositol (1-16:0, 2-18:1) [Golgi membrane] → inositol phosphomannosylinositol phosphoceramide A (C26) [Golgi] + diglyceride (1-16:0, 2-18:1) [Golgi membrane] | several | 2.-.-.- | IPT1 [YDR072C] | 18296751, 9368028
r_3361: inositolphosphotransferase (PI (1-16:1, 2-18:1) MIPC-A (C26)) | mannosylinositol phosphorylceramide A (C26) [Golgi] + 1-phosphatidyl-1D-myo-inositol (1-16:1, 2-18:1) [Golgi membrane] → inositol phosphomannosylinositol phosphoceramide A (C26) [Golgi] + diglyceride (1-16:1, 2-18:1) [Golgi membrane] | several | 2.-.-.- | IPT1 [YDR072C] | 18296751, 9368028
r_3362: inositolphosphotransferase (PI (1-18:0, 2-18:1) MIPC-A (C26)) | mannosylinositol phosphorylceramide A (C26) [Golgi] + 1-phosphatidyl-1D-myo-inositol (1-18:0, 2-18:1) [Golgi membrane] → inositol phosphomannosylinositol phosphoceramide A (C26) [Golgi] + diglyceride (1-18:0, 2-18:1) [Golgi membrane] | several | 2.-.-.- | IPT1 [YDR072C] | 18296751, 9368028
r_3363: inositolphosphotransferase (PI (1-18:1, 2-18:1) MIPC-A (C26)) | mannosylinositol phosphorylceramide A (C26) [Golgi] + 1-phosphatidyl-1D-myo-inositol (1-18:1, 2-18:1) [Golgi membrane] → inositol phosphomannosylinositol phosphoceramide A (C26) [Golgi] + diglyceride (1-18:1, 2-18:1) [Golgi membrane] | several | 2.-.-.- | IPT1 [YDR072C] | 18296751, 9368028
r_3437: IPC synthase (PI (1-16:1, 2-16:1) ceramide-1 (C26)) | ceramide-1 (C26) [Golgi] + 1-phosphatidyl-1D-myo-inositol (1-16:1, 2-16:1) [Golgi membrane] → inositol-P-ceramide A (C26) [Golgi] + diglyceride (1-16:1, 2-16:1) [Golgi membrane] | several | 2.-.-.- | KEI1 [YDR367W] and AUR1 [YKL004W] | 18296751, 9092515
r_3438: IPC synthase (PI (1-18:0, 2-16:1) ceramide-1 (C26)) | ceramide-1 (C26) [Golgi] + 1-phosphatidyl-1D-myo-inositol (1-18:0, 2-16:1) [Golgi membrane] → inositol-P-ceramide A (C26) [Golgi] + diglyceride (1-18:0, 2-16:1) [Golgi membrane] | several | 2.-.-.- | KEI1 [YDR367W] and AUR1 [YKL004W] | 18296751, 9092515
r_3439: IPC synthase (PI (1-18:1, 2-16:1) ceramide-1 (C26)) | ceramide-1 (C26) [Golgi] + 1-phosphatidyl-1D-myo-inositol (1-18:1, 2-16:1) [Golgi membrane] → inositol-P-ceramide A (C26) [Golgi] + diglyceride (1-18:1, 2-16:1) [Golgi membrane] | several | 2.-.-.- | KEI1 [YDR367W] and AUR1 [YKL004W] | 18296751, 9092515
r_3440: IPC synthase (PI (1-16:0, 2-18:1) ceramide-1 (C26)) | ceramide-1 (C26) [Golgi] + 1-phosphatidyl-1D-myo-inositol (1-16:0, 2-18:1) [Golgi membrane] → inositol-P-ceramide A (C26) [Golgi] + diglyceride (1-16:0, 2-18:1) [Golgi membrane] | several | 2.-.-.- | KEI1 [YDR367W] and AUR1 [YKL004W] | 18296751, 9092515
r_3441: IPC synthase (PI (1-16:1, 2-18:1) ceramide-1 (C26)) | ceramide-1 (C26) [Golgi] + 1-phosphatidyl-1D-myo-inositol (1-16:1, 2-18:1) [Golgi membrane] → inositol-P-ceramide A (C26) [Golgi] + diglyceride (1-16:1, 2-18:1) [Golgi membrane] | several | 2.-.-.- | KEI1 [YDR367W] and AUR1 [YKL004W] | 18296751, 9092515
r_3442: IPC synthase (PI (1-18:0, 2-18:1) ceramide-1 (C26)) | ceramide-1 (C26) [Golgi] + 1-phosphatidyl-1D-myo-inositol (1-18:0, 2-18:1) [Golgi membrane] → inositol-P-ceramide A (C26) [Golgi] + diglyceride (1-18:0, 2-18:1) [Golgi membrane] | several | 2.-.-.- | KEI1 [YDR367W] and AUR1 [YKL004W] | 18296751, 9092515
r_3443: IPC synthase (PI (1-18:1, 2-18:1) ceramide-1 (C26)) | ceramide-1 (C26) [Golgi] + 1-phosphatidyl-1D-myo-inositol (1-18:1, 2-18:1) [Golgi membrane] → inositol-P-ceramide A (C26) [Golgi] + diglyceride (1-18:1, 2-18:1) [Golgi membrane] | several | 2.-.-.- | KEI1 [YDR367W] and AUR1 [YKL004W] | 18296751, 9092515
r_3444: IPC synthase (PI (1-16:0, 2-16:1) ceramide-2' (C24)) | ceramide-2' (C24) [Golgi] + 1-phosphatidyl-1D-myo-inositol (1-16:0, 2-16:1) [Golgi membrane] → inositol-P-ceramide B' (C24) [Golgi] + diglyceride (1-16:0, 2-16:1) [Golgi membrane] | several | 2.-.-.- | KEI1 [YDR367W] and AUR1 [YKL004W] | 18296751, 9092515
r_0749: MIPC synthase | GDP-alpha-D-mannose + inositol-P-ceramide B' (C24) → GDP + H+ + mannosylinositol phosphorylceramide B' (C24) | Golgi | 2.-.-.-, 2.4.-.- | (CSG2 [YBR036C] and CSH1 [YBR161W]) or (CSG2 [YBR036C] and SUR1 [YPL057C]) | 12954640, 18296751
r_3364: inositolphosphotransferase (PI (1-16:0, 2-16:1) MIPC-B' (C24)) | mannosylinositol phosphorylceramide B' (C24) [Golgi] + 1-phosphatidyl-1D-myo-inositol (1-16:0, 2-16:1) [Golgi membrane] → inositol phosphomannosylinositol phosphoceramide B' (C24) [Golgi] + diglyceride (1-16:0, 2-16:1) [Golgi membrane] | several | 2.-.-.- | IPT1 [YDR072C] | 18296751, 9368028
r_3365: inositolphosphotransferase (PI (1-16:1, 2-16:1) MIPC-B' (C24)) | mannosylinositol phosphorylceramide B' (C24) [Golgi] + 1-phosphatidyl-1D-myo-inositol (1-16:1, 2-16:1) [Golgi membrane] → inositol phosphomannosylinositol phosphoceramide B' (C24) [Golgi] + diglyceride (1-16:1, 2-16:1) [Golgi membrane] | several | 2.-.-.- | IPT1 [YDR072C] | 18296751, 9368028
r_3366: inositolphosphotransferase (PI (1-18:0, 2-16:1) MIPC-B' (C24)) | mannosylinositol phosphorylceramide B' (C24) [Golgi] + 1-phosphatidyl-1D-myo-inositol (1-18:0, 2-16:1) [Golgi membrane] → inositol phosphomannosylinositol phosphoceramide B' (C24) [Golgi] + diglyceride (1-18:0, 2-16:1) [Golgi membrane] | several | 2.-.-.- | IPT1 [YDR072C] | 18296751, 9368028
r_3367: inositolphosphotransferase (PI (1-18:1, 2-16:1) MIPC-B' (C24)) | mannosylinositol phosphorylceramide B' (C24) [Golgi] + 1-phosphatidyl-1D-myo-inositol (1-18:1, 2-16:1) [Golgi membrane] → inositol phosphomannosylinositol phosphoceramide B' (C24) [Golgi] + diglyceride (1-18:1, 2-16:1) [Golgi membrane] | several | 2.-.-.- | IPT1 [YDR072C] | 18296751, 9368028
r_3368: inositolphosphotransferase (PI (1-16:0, 2-18:1) MIPC-B' (C24)) | mannosylinositol phosphorylceramide B' (C24) [Golgi] + 1-phosphatidyl-1D-myo-inositol (1-16:0, 2-18:1) [Golgi membrane] → inositol phosphomannosylinositol phosphoceramide B' (C24) [Golgi] + diglyceride (1-16:0, 2-18:1) [Golgi membrane] | several | 2.-.-.- | IPT1 [YDR072C] | 18296751, 9368028
r_3369: inositolphosphotransferase (PI (1-16:1, 2-18:1) MIPC-B' (C24)) | mannosylinositol phosphorylceramide B' (C24) [Golgi] + 1-phosphatidyl-1D-myo-inositol (1-16:1, 2-18:1) [Golgi membrane] → inositol phosphomannosylinositol phosphoceramide B' (C24) [Golgi] + diglyceride (1-16:1, 2-18:1) [Golgi membrane] | several | 2.-.-.- | IPT1 [YDR072C] | 18296751, 9368028
r_3370: inositolphosphotransferase (PI (1-18:0, 2-18:1) MIPC-B' (C24)) | mannosylinositol phosphorylceramide B' (C24) [Golgi] + 1-phosphatidyl-1D-myo-inositol (1-18:0, 2-18:1) [Golgi membrane] → inositol phosphomannosylinositol phosphoceramide B' (C24) [Golgi] + diglyceride (1-18:0, 2-18:1) [Golgi membrane] | several | 2.-.-.- | IPT1 [YDR072C] | 18296751, 9368028
r_3371: inositolphosphotransferase (PI (1-18:1, 2-18:1) MIPC-B' (C24)) | mannosylinositol phosphorylceramide B' (C24) [Golgi] + 1-phosphatidyl-1D-myo-inositol (1-18:1, 2-18:1) [Golgi membrane] → inositol phosphomannosylinositol phosphoceramide B' (C24) [Golgi] + diglyceride (1-18:1, 2-18:1) [Golgi membrane] | several | 2.-.-.- | IPT1 [YDR072C] | 18296751, 9368028
r_3445: IPC synthase (PI (1-16:1, 2-16:1) ceramide-2' (C24)) | ceramide-2' (C24) [Golgi] + 1-phosphatidyl-1D-myo-inositol (1-16:1, 2-16:1) [Golgi membrane] → inositol-P-ceramide B' (C24) [Golgi] + diglyceride (1-16:1, 2-16:1) [Golgi membrane] | several | 2.-.-.- | KEI1 [YDR367W] and AUR1 [YKL004W] | 18296751, 9092515
r_3446: IPC synthase (PI (1-18:0, 2-16:1) ceramide-2' (C24)) | ceramide-2' (C24) [Golgi] + 1-phosphatidyl-1D-myo-inositol (1-18:0, 2-16:1) [Golgi membrane] → inositol-P-ceramide B' (C24) [Golgi] + diglyceride (1-18:0, 2-16:1) [Golgi membrane] | several | 2.-.-.- | KEI1 [YDR367W] and AUR1 [YKL004W] | 18296751, 9092515
r_3447: IPC synthase (PI (1-18:1, 2-16:1) ceramide-2' (C24)) | ceramide-2' (C24) [Golgi] + 1-phosphatidyl-1D-myo-inositol (1-18:1, 2-16:1) [Golgi membrane] → inositol-P-ceramide B' (C24) [Golgi] + diglyceride (1-18:1, 2-16:1) [Golgi membrane] | several | 2.-.-.- | KEI1 [YDR367W] and AUR1 [YKL004W] | 18296751, 9092515
r_3448: IPC synthase (PI (1-16:0, 2-18:1) ceramide-2' (C24)) | ceramide-2' (C24) [Golgi] + 1-phosphatidyl-1D-myo-inositol (1-16:0, 2-18:1) [Golgi membrane] → inositol-P-ceramide B' (C24) [Golgi] + diglyceride (1-16:0, 2-18:1) [Golgi membrane] | several | 2.-.-.- | KEI1 [YDR367W] and AUR1 [YKL004W] | 18296751, 9092515
r_3449: IPC synthase (PI (1-16:1, 2-18:1) ceramide-2' (C24)) | ceramide-2' (C24) [Golgi] + 1-phosphatidyl-1D-myo-inositol (1-16:1, 2-18:1) [Golgi membrane] → inositol-P-ceramide B' (C24) [Golgi] + diglyceride (1-16:1, 2-18:1) [Golgi membrane] | several | 2.-.-.- | KEI1 [YDR367W] and AUR1 [YKL004W] | 18296751, 9092515
r_3450: IPC synthase (PI (1-18:0, 2-18:1) ceramide-2' (C24)) | ceramide-2' (C24) [Golgi] + 1-phosphatidyl-1D-myo-inositol (1-18:0, 2-18:1) [Golgi membrane] → inositol-P-ceramide B' (C24) [Golgi] + diglyceride (1-18:0, 2-18:1) [Golgi membrane] | several | 2.-.-.- | KEI1 [YDR367W] and AUR1 [YKL004W] | 18296751, 9092515
r_3451: IPC synthase (PI (1-18:1, 2-18:1) ceramide-2' (C24)) | ceramide-2' (C24) [Golgi] + 1-phosphatidyl-1D-myo-inositol (1-18:1, 2-18:1) [Golgi membrane] → inositol-P-ceramide B' (C24) [Golgi] + diglyceride (1-18:1, 2-18:1) [Golgi membrane] | several | 2.-.-.- | KEI1 [YDR367W] and AUR1 [YKL004W] | 18296751, 9092515
r_3452: IPC synthase (PI (1-16:0, 2-16:1) ceramide-2' (C26)) | ceramide-2' (C26) [Golgi] + 1-phosphatidyl-1D-myo-inositol (1-16:0, 2-16:1) [Golgi membrane] → inositol-P-ceramide B' (C26) [Golgi] + diglyceride (1-16:0, 2-16:1) [Golgi membrane] | several | 2.-.-.- | KEI1 [YDR367W] and AUR1 [YKL004W] | 18296751, 9092515
r_0750: MIPC synthase | GDP-alpha-D-mannose + inositol-P-ceramide B' (C26) → GDP + H+ + mannosylinositol phosphorylceramide B' (C26) | Golgi | 2.-.-.-, 2.4.-.- | (CSG2 [YBR036C] and CSH1 [YBR161W]) or (CSG2 [YBR036C] and SUR1 [YPL057C]) | 12954640, 18296751
r_3372: inositolphosphotransferase (PI (1-16:0, 2-16:1) MIPC-B' (C26)) | mannosylinositol phosphorylceramide B' (C26) [Golgi] + 1-phosphatidyl-1D-myo-inositol (1-16:0, 2-16:1) [Golgi membrane] → inositol phosphomannosylinositol phosphoceramide B' (C26) [Golgi] + diglyceride (1-16:0, 2-16:1) [Golgi membrane] | several | 2.-.-.- | IPT1 [YDR072C] | 18296751, 9368028
r_3373: inositolphosphotransferase (PI (1-16:1, 2-16:1) MIPC-B' (C26)) | mannosylinositol phosphorylceramide B' (C26) [Golgi] + 1-phosphatidyl-1D-myo-inositol (1-16:1, 2-16:1) [Golgi membrane] → inositol phosphomannosylinositol phosphoceramide B' (C26) [Golgi] + diglyceride (1-16:1, 2-16:1) [Golgi membrane] | several | 2.-.-.- | IPT1 [YDR072C] | 18296751, 9368028
r_3374: inositolphosphotransferase (PI (1-18:0, 2-16:1) MIPC-B' (C26)) | mannosylinositol phosphorylceramide B' (C26) [Golgi] + 1-phosphatidyl-1D-myo-inositol (1-18:0, 2-16:1) [Golgi membrane] → inositol phosphomannosylinositol phosphoceramide B' (C26) [Golgi] + diglyceride (1-18:0, 2-16:1) [Golgi membrane] | several | 2.-.-.- | IPT1 [YDR072C] | 18296751, 9368028
r_3375: inositolphosphotransferase (PI (1-18:1, 2-16:1) MIPC-B' (C26)) | mannosylinositol phosphorylceramide B' (C26) [Golgi] + 1-phosphatidyl-1D-myo-inositol (1-18:1, 2-16:1) [Golgi membrane] → inositol phosphomannosylinositol phosphoceramide B' (C26) [Golgi] + diglyceride (1-18:1, 2-16:1) [Golgi membrane] | several | 2.-.-.- | IPT1 [YDR072C] | 18296751, 9368028
r_3376: inositolphosphotransferase (PI (1-16:0, 2-18:1) MIPC-B' (C26)) | mannosylinositol phosphorylceramide B' (C26) [Golgi] + 1-phosphatidyl-1D-myo-inositol (1-16:0, 2-18:1) [Golgi membrane] → inositol phosphomannosylinositol phosphoceramide B' (C26) [Golgi] + diglyceride (1-16:0, 2-18:1) [Golgi membrane] | several | 2.-.-.- | IPT1 [YDR072C] | 18296751, 9368028
r_3377: inositolphosphotransferase (PI (1-16:1, 2-18:1) MIPC-B' (C26)) | mannosylinositol phosphorylceramide B' (C26) [Golgi] + 1-phosphatidyl-1D-myo-inositol (1-16:1, 2-18:1) [Golgi membrane] → inositol phosphomannosylinositol phosphoceramide B' (C26) [Golgi] + diglyceride (1-16:1, 2-18:1) [Golgi membrane] | several | 2.-.-.- | IPT1 [YDR072C] | 18296751, 9368028
r_3378: inositolphosphotransferase (PI (1-18:0, 2-18:1) MIPC-B' (C26)) | mannosylinositol phosphorylceramide B' (C26) [Golgi] + 1-phosphatidyl-1D-myo-inositol (1-18:0, 2-18:1) [Golgi membrane] → inositol phosphomannosylinositol phosphoceramide B' (C26) [Golgi] + diglyceride (1-18:0, 2-18:1) [Golgi membrane] | several | 2.-.-.- | IPT1 [YDR072C] | 18296751, 9368028
r_3379: inositolphosphotransferase (PI (1-18:1, 2-18:1) MIPC-B' (C26)) | mannosylinositol phosphorylceramide B' (C26) [Golgi] + 1-phosphatidyl-1D-myo-inositol (1-18:1, 2-18:1) [Golgi membrane] → inositol phosphomannosylinositol phosphoceramide B' (C26) [Golgi] + diglyceride (1-18:1, 2-18:1) [Golgi membrane] | several | 2.-.-.- | IPT1 [YDR072C] | 18296751, 9368028
r_3453: IPC synthase (PI (1-16:1, 2-16:1) ceramide-2' (C26)) | ceramide-2' (C26) [Golgi] + 1-phosphatidyl-1D-myo-inositol (1-16:1, 2-16:1) [Golgi membrane] → inositol-P-ceramide B' (C26) [Golgi] + diglyceride (1-16:1, 2-16:1) [Golgi membrane] | several | 2.-.-.- | KEI1 [YDR367W] and AUR1 [YKL004W] | 18296751, 9092515
r_3454: IPC synthase (PI (1-18:0, 2-16:1) ceramide-2' (C26)) | ceramide-2' (C26) [Golgi] + 1-phosphatidyl-1D-myo-inositol (1-18:0, 2-16:1) [Golgi membrane] → inositol-P-ceramide B' (C26) [Golgi] + diglyceride (1-18:0, 2-16:1) [Golgi membrane] | several | 2.-.-.- | KEI1 [YDR367W] and AUR1 [YKL004W] | 18296751, 9092515
r_3455: IPC synthase (PI (1-18:1, 2-16:1) ceramide-2' (C26)) | ceramide-2' (C26) [Golgi] + 1-phosphatidyl-1D-myo-inositol (1-18:1, 2-16:1) [Golgi membrane] → inositol-P-ceramide B' (C26) [Golgi] + diglyceride (1-18:1, 2-16:1) [Golgi membrane] | several | 2.-.-.- | KEI1 [YDR367W] and AUR1 [YKL004W] | 18296751, 9092515
r_3456: IPC synthase (PI (1-16:0, 2-18:1) ceramide-2' (C26)) | ceramide-2' (C26) [Golgi] + 1-phosphatidyl-1D-myo-inositol (1-16:0, 2-18:1) [Golgi membrane] → inositol-P-ceramide B' (C26) [Golgi] + diglyceride (1-16:0, 2-18:1) [Golgi membrane] | several | 2.-.-.- | KEI1 [YDR367W] and AUR1 [YKL004W] | 18296751, 9092515
r_3457: IPC synthase (PI (1-16:1, 2-18:1) ceramide-2' (C26)) | ceramide-2' (C26) [Golgi] + 1-phosphatidyl-1D-myo-inositol (1-16:1, 2-18:1) [Golgi membrane] → inositol-P-ceramide B' (C26) [Golgi] + diglyceride (1-16:1, 2-18:1) [Golgi membrane] | several | 2.-.-.- | KEI1 [YDR367W] and AUR1 [YKL004W] | 18296751, 9092515
r_3458: IPC synthase (PI (1-18:0, 2-18:1) ceramide-2' (C26)) | ceramide-2' (C26) [Golgi] + 1-phosphatidyl-1D-myo-inositol (1-18:0, 2-18:1) [Golgi membrane] → inositol-P-ceramide B' (C26) [Golgi] + diglyceride (1-18:0, 2-18:1) [Golgi membrane] | several | 2.-.-.- | KEI1 [YDR367W] and AUR1 [YKL004W] | 18296751, 9092515
r_3459: IPC synthase (PI (1-18:1, 2-18:1) ceramide-2' (C26)) | ceramide-2' (C26) [Golgi] + 1-phosphatidyl-1D-myo-inositol (1-18:1, 2-18:1) [Golgi membrane] → inositol-P-ceramide B' (C26) [Golgi] + diglyceride (1-18:1, 2-18:1) [Golgi membrane] | several | 2.-.-.- | KEI1 [YDR367W] and AUR1 [YKL004W] | 18296751, 9092515
r_3460: IPC synthase (PI (1-16:0, 2-16:1) ceramide-2 (C24)) | ceramide-2 (C24) [Golgi] + 1-phosphatidyl-1D-myo-inositol (1-16:0, 2-16:1) [Golgi membrane] → inositol-P-ceramide B (C24) [Golgi] + diglyceride (1-16:0, 2-16:1) [Golgi membrane] | several | 2.-.-.- | KEI1 [YDR367W] and AUR1 [YKL004W] | 18296751, 9092515
r_0751: MIPC synthase | GDP-alpha-D-mannose + inositol-P-ceramide B (C24) → GDP + H+ + mannosylinositol phosphorylceramide B (C24) | Golgi | 2.-.-.-, 2.4.-.- | (CSG2 [YBR036C] and CSH1 [YBR161W]) or (CSG2 [YBR036C] and SUR1 [YPL057C]) | 12954640, 18296751
r_3380: inositolphosphotransferase (PI (1-16:0, 2-16:1) MIPC-B (C24)) | mannosylinositol phosphorylceramide B (C24) [Golgi] + 1-phosphatidyl-1D-myo-inositol (1-16:0, 2-16:1) [Golgi membrane] → inositol phosphomannosylinositol phosphoceramide B (C24) [Golgi] + diglyceride (1-16:0, 2-16:1) [Golgi membrane] | several | 2.-.-.- | IPT1 [YDR072C] | 18296751, 9368028
r_3381: inositolphosphotransferase (PI (1-16:1, 2-16:1) MIPC-B (C24)) | mannosylinositol phosphorylceramide B (C24) [Golgi] + 1-phosphatidyl-1D-myo-inositol (1-16:1, 2-16:1) [Golgi membrane] → inositol phosphomannosylinositol phosphoceramide B (C24) [Golgi] + diglyceride (1-16:1, 2-16:1) [Golgi membrane] | several | 2.-.-.- | IPT1 [YDR072C] | 18296751, 9368028
r_3382: inositolphosphotransferase (PI (1-18:0, 2-16:1) MIPC-B (C24)) | mannosylinositol phosphorylceramide B (C24) [Golgi] + 1-phosphatidyl-1D-myo-inositol (1-18:0, 2-16:1) [Golgi membrane] → inositol phosphomannosylinositol phosphoceramide B (C24) [Golgi] + diglyceride (1-18:0, 2-16:1) [Golgi membrane] | several | 2.-.-.- | IPT1 [YDR072C] | 18296751, 9368028
r_3383: inositolphosphotransferase (PI (1-18:1, 2-16:1) MIPC-B (C24)) | mannosylinositol phosphorylceramide B (C24) [Golgi] + 1-phosphatidyl-1D-myo-inositol (1-18:1, 2-16:1) [Golgi membrane] → inositol phosphomannosylinositol phosphoceramide B (C24) [Golgi] + diglyceride (1-18:1, 2-16:1) [Golgi membrane] | several | 2.-.-.- | IPT1 [YDR072C] | 18296751, 9368028
r_3384: inositolphosphotransferase (PI (1-16:0, 2-18:1) MIPC-B (C24)) | mannosylinositol phosphorylceramide B (C24) [Golgi] + 1-phosphatidyl-1D-myo-inositol (1-16:0, 2-18:1) [Golgi membrane] → inositol phosphomannosylinositol phosphoceramide B (C24) [Golgi] + diglyceride (1-16:0, 2-18:1) [Golgi membrane] | several | 2.-.-.- | IPT1 [YDR072C] | 18296751, 9368028
r_3385: inositolphosphotransferase (PI (1-16:1, 2-18:1) MIPC-B (C24)) | mannosylinositol phosphorylceramide B (C24) [Golgi] + 1-phosphatidyl-1D-myo-inositol (1-16:1, 2-18:1) [Golgi membrane] → inositol phosphomannosylinositol phosphoceramide B (C24) [Golgi] + diglyceride (1-16:1, 2-18:1) [Golgi membrane] | several | 2.-.-.- | IPT1 [YDR072C] | 18296751, 9368028
r_3386: inositolphosphotransferase (PI (1-18:0, 2-18:1) MIPC-B (C24)) | mannosylinositol phosphorylceramide B (C24) [Golgi] + 1-phosphatidyl-1D-myo-inositol (1-18:0, 2-18:1) [Golgi membrane] → inositol phosphomannosylinositol phosphoceramide B (C24) [Golgi] + diglyceride (1-18:0, 2-18:1) [Golgi membrane] | several | 2.-.-.- | IPT1 [YDR072C] | 18296751, 9368028
r_3387: inositolphosphotransferase (PI (1-18:1, 2-18:1) MIPC-B (C24)) | mannosylinositol phosphorylceramide B (C24) [Golgi] + 1-phosphatidyl-1D-myo-inositol (1-18:1, 2-18:1) [Golgi membrane] → inositol phosphomannosylinositol phosphoceramide B (C24) [Golgi] + diglyceride (1-18:1, 2-18:1) [Golgi membrane] | several | 2.-.-.- | IPT1 [YDR072C] | 18296751, 9368028
r_3461: IPC synthase (PI (1-16:1, 2-16:1) ceramide-2 (C24)) | ceramide-2 (C24) [Golgi] + 1-phosphatidyl-1D-myo-inositol (1-16:1, 2-16:1) [Golgi membrane] → inositol-P-ceramide B (C24) [Golgi] + diglyceride (1-16:1, 2-16:1) [Golgi membrane] | several | 2.-.-.- | KEI1 [YDR367W] and AUR1 [YKL004W] | 18296751, 9092515
r_3462: IPC synthase (PI (1-18:0, 2-16:1) ceramide-2 (C24)) | ceramide-2 (C24) [Golgi] + 1-phosphatidyl-1D-myo-inositol (1-18:0, 2-16:1) [Golgi membrane] → inositol-P-ceramide B (C24) [Golgi] + diglyceride (1-18:0, 2-16:1) [Golgi membrane] | several | 2.-.-.- | KEI1 [YDR367W] and AUR1 [YKL004W] | 18296751, 9092515
r_3463: IPC synthase (PI (1-18:1, 2-16:1) ceramide-2 (C24)) | ceramide-2 (C24) [Golgi] + 1-phosphatidyl-1D-myo-inositol (1-18:1, 2-16:1) [Golgi membrane] → inositol-P-ceramide B (C24) [Golgi] + diglyceride (1-18:1, 2-16:1) [Golgi membrane] | several | 2.-.-.- | KEI1 [YDR367W] and AUR1 [YKL004W] | 18296751, 9092515
r_3464: IPC synthase (PI (1-16:0, 2-18:1) ceramide-2 (C24)) | ceramide-2 (C24) [Golgi] + 1-phosphatidyl-1D-myo-inositol (1-16:0, 2-18:1) [Golgi membrane] → inositol-P-ceramide B (C24) [Golgi] + diglyceride (1-16:0, 2-18:1) [Golgi membrane] | several | 2.-.-.- | KEI1 [YDR367W] and AUR1 [YKL004W] | 18296751, 9092515
r_3465: IPC synthase (PI (1-16:1, 2-18:1) ceramide-2 (C24)) | ceramide-2 (C24) [Golgi] + 1-phosphatidyl-1D-myo-inositol (1-16:1, 2-18:1) [Golgi membrane] → inositol-P-ceramide B (C24) [Golgi] + diglyceride (1-16:1, 2-18:1) [Golgi membrane] | several | 2.-.-.- | KEI1 [YDR367W] and AUR1 [YKL004W] | 18296751, 9092515
r_3466: IPC synthase (PI (1-18:0, 2-18:1) ceramide-2 (C24)) | ceramide-2 (C24) [Golgi] + 1-phosphatidyl-1D-myo-inositol (1-18:0, 2-18:1) [Golgi membrane] → inositol-P-ceramide B (C24) [Golgi] + diglyceride (1-18:0, 2-18:1) [Golgi membrane] | several | 2.-.-.- | KEI1 [YDR367W] and AUR1 [YKL004W] | 18296751, 9092515
r_3467: IPC synthase (PI (1-18:1, 2-18:1) ceramide-2 (C24)) | ceramide-2 (C24) [Golgi] + 1-phosphatidyl-1D-myo-inositol (1-18:1, 2-18:1) [Golgi membrane] → inositol-P-ceramide B (C24) [Golgi] + diglyceride (1-18:1, 2-18:1) [Golgi membrane] | several | 2.-.-.- | KEI1 [YDR367W] and AUR1 [YKL004W] | 18296751, 9092515